Arginine Biosynthesis in Shewanella putrefaciens
Subsystem of Shewanella_putrefaciens_CN-32_SEED_model (yw595/SEED), a genome-scale metabolic model of Shewanella putrefaciens. It holds 7 reactions and 7 genes.

- 2-Oxoglutarate + N-Acetylornithine ⇌ L-Glutamate + 2-Acetamido-5-oxopentanoate in the cytosol. N2-Acetyl-L-ornithine:2-oxoglutarate aminotransferase (EC 2.6.1.11), encoded by peg.582.
- Acetyl-CoA + L-Glutamate → CoA + H+ + N-Acetyl-L-glutamate in the cytosol. Acetyl-CoA:L-glutamate N-acetyltransferase (EC 2.3.1.1), encoded by peg.412.
- ATP + H+ + N-Acetyl-L-glutamate ⇌ ADP + n-acetylglutamyl-phosphate in the cytosol. ATP:N-acetyl-L-glutamate 5-phosphotransferase (EC 2.7.2.8), encoded by peg.3435.
- NADPH + n-acetylglutamyl-phosphate → NADP + Phosphate + 2-Acetamido-5-oxopentanoate in the cytosol. N-Acetyl-L-glutamate-5-semialdehyde:NADP+ 5-oxidoreductase (EC 1.2.1.38), encoded by peg.3436.
- Ornithine + Carbamoylphosphate → Phosphate + 2 H+ + Citrulline in the cytosol. Carbamoyl-phosphate:L-ornithine carbamoyltransferase (EC 2.1.3.3), encoded by peg.3434.
- ATP + L-Aspartate + Citrulline ⇌ PPi + AMP + L-Argininosuccinate in the cytosol. L-Citrulline:L-aspartate ligase (AMP-forming) (EC 6.3.4.5), encoded by peg.3433.
- L-Argininosuccinate ⇌ L-Arginine + Fumarate in the cytosol. N-(L-Argininosuccinate) arginie-lyase (EC 4.3.2.1), encoded by peg.3432.

Genes: peg.3432, peg.582, peg.412, peg.3436, peg.3433, peg.3434, peg.3435